AGORA2 Oscillibacter nov ERR1022407: Methionine and cysteine metabolism
Organism: Oscillibacter nov ERR1022407
14 reactions and 13 genes.
Reactions are grouped by the subsystem they have in other AGORA2 strains.

reaction | equation | compartment | EC | gene rule | PMID
Adenosylhomocysteinase | S-Adenosyl-L-homocysteine + Water <=> Adenosine + L-homocysteine | cytoplasm | 3.3.1.1 | ERR1022407.contigs.RAST.CDS.2723 | -
O-Acetyl-L-homoserine acetate-lyase | O-Acetyl-L-homoserine + Reduced thioredoxin + thiosulfate(2-) <=> Acetate + proton + L-homocysteine + Sulfite + Oxidized thioredoxin | cytoplasm | 2.5.1.49 | ERR1022407.contigs.RAST.CDS.1905 | -
cysteine synthase (Thiosulfate) | O-Acetyl-L-serine + Reduced thioredoxin + thiosulfate(2-) <=> Acetate + L-cysteine + proton + Sulfite + Oxidized thioredoxin | cytoplasm | 2.5.1.47 | ERR1022407.contigs.RAST.CDS.1775 or ERR1022407.contigs.RAST.CDS.1561 | -
Cysteine Desulfhydrase | L-cysteine + Water => Hydrogen sulfide + Ammonium + Pyruvate | cytoplasm | 4.4.1.1 | ERR1022407.contigs.RAST.CDS.1684 | -
O-acetylhomoserine (thiol)-lyase | O-Acetyl-L-homoserine + Hydrogen sulfide => Acetate + proton + L-homocysteine | cytoplasm | 2.5.1.49 | ERR1022407.contigs.RAST.CDS.1905 | -
cysteine synthase | O-Acetyl-L-serine + Hydrogen sulfide => Acetate + L-cysteine + proton | cytoplasm | 2.5.1.47 | ERR1022407.contigs.RAST.CDS.1561 or ERR1022407.contigs.RAST.CDS.1775 | -
O-succinylhomoserine lyase (H2S), irreversible | Hydrogen sulfide + O-Succinyl-L-homoserine => proton + L-homocysteine + Succinate | cytoplasm | 4.2.99.9 | ERR1022407.contigs.RAST.CDS.1905 | -
L-methionine-S-oxide reductase, reversible | L-Methionine Sulfoxide + Reduced thioredoxin <=> Water + L-methionine + Oxidized thioredoxin | cytoplasm | 1.8.4.13, 1.8.4.14 | ERR1022407.contigs.RAST.CDS.2899 | -
Methionine Adenosyltransferase | ATP + Water + L-methionine => S-Adenosyl-L-methionine + hydrogenphosphate + Diphosphate | cytoplasm | 2.5.1.6 | ERR1022407.contigs.RAST.CDS.1611 | -
S-adenosylhomocysteine nucleosidase reversible | S-Adenosyl-L-homocysteine + Water <=> Adenine + S-Ribosyl-L-homocysteine | cytoplasm | 3.2.2.9 | (ERR1022407.contigs.RAST.CDS.2257 or ERR1022407.contigs.RAST.CDS.1596) and (ERR1022407.contigs.RAST.CDS.1596 or ERR1022407.contigs.RAST.CDS.2257) | -
cystathionine b-lyase | L-cystathionine + Water => L-homocysteine + Ammonium + Pyruvate | cytoplasm | 4.4.1.8 | ERR1022407.contigs.RAST.CDS.1684 | -
homoserine O-succinyltransferase | L-homoserine + Succinyl-CoA => Coenzyme A + O-Succinyl-L-homoserine | cytoplasm | 2.3.1.46 | ERR1022407.contigs.RAST.CDS.1904 | -
Serine acetyltransferase (EC 2.3.1.30) | Acetyl-CoA + L-serine => O-Acetyl-L-serine + Coenzyme A | cytoplasm | 2.3.1.30 | ERR1022407.contigs.RAST.CDS.2771 | -
L-Serine Ammonia-Lyase Ec:4.3.1.17 | L-serine => Ammonium + Pyruvate | cytoplasm | 4.3.1.17 | ERR1022407.contigs.RAST.CDS.61 and ERR1022407.contigs.RAST.CDS.60 | -

Genes: ERR1022407.contigs.RAST.CDS.2723, ERR1022407.contigs.RAST.CDS.2257, ERR1022407.contigs.RAST.CDS.1596, ERR1022407.contigs.RAST.CDS.1905, ERR1022407.contigs.RAST.CDS.1684, ERR1022407.contigs.RAST.CDS.1561, ERR1022407.contigs.RAST.CDS.1775, ERR1022407.contigs.RAST.CDS.1904, ERR1022407.contigs.RAST.CDS.1611, ERR1022407.contigs.RAST.CDS.2899, ERR1022407.contigs.RAST.CDS.2771, ERR1022407.contigs.RAST.CDS.61, ERR1022407.contigs.RAST.CDS.60